# Cardiolipin Biosynthesis CL(i-14:0/17:0/18:0/a-25:0) (PW323130)

Organism: Mus musculus
Category: Metabolic
Propagated by homology from PW239157

## Summary
Cardiolipin (CL) is an important component of the inner mitochondrial membrane where it constitutes about 20% of the total lipid composition. It is essential for the optimal function of numerous enzymes that are involved in mitochondrial energy metabolism (Wikipedia). Cardiolipin biosynthesis occurs mainly in the mitochondria, but there also exists an alternative synthesis route for CDP-diacylglycerol that takes place in the endoplasmic reticulum. This second route may supplement this pathway. All membrane-localized enzymes are coloured dark green in the image. First, dihydroxyacetone phosphate (or glycerone phosphate) from glycolysis is used by the cytosolic enzyme glycerol-3-phosphate dehydrogenase [NAD(+)] to synthesize sn-glycerol 3-phosphate. Second, the mitochondrial outer membrane enzyme glycerol-3-phosphate acyltransferase esterifies an acyl-group to the sn-1 position of sn-glycerol 3-phosphate to form 1-acyl-sn-glycerol 3-phosphate (lysophosphatidic acid or LPA). Third, the enzyme 1-acyl-sn-glycerol-3-phosphate acyltransferase converts LPA into phosphatidic acid (PA or 1,2-diacyl-sn-glycerol 3-phosphate) by esterifying an acyl-group to the sn-2 position of the glycerol backbone. PA is then transferred to the inner mitochondrial membrane to continue cardiolipin synthesis. Fourth, magnesium-dependent phosphatidate cytidylyltransferase catalyzes the conversion of PA into CDP-diacylglycerol. Fifth, CDP-diacylglycerol--glycerol-3-phosphate 3-phosphatidyltransferase synthesizes phosphatidylglycerophosphate (PGP). Sixth, phosphatidylglycerophosphatase and protein-tyrosine phosphatase dephosphorylates PGP to form phosphatidylglycerol (PG). Last, cardiolipin synthase catalyzes the synthesis of cardiolipin by transferring a phosphatidyl group from a second CDP-diacylglycerol to PG. It requires a divalent metal cation cofactor.

## Proteins
Glycerol-3-phosphate dehydrogenase [NAD(+)], cytoplasmic (Gpd1, P13707); Glycerol-3-phosphate dehydrogenase [NAD(+)], cytoplasmic (Gpd1, Q5DTS5); 1-Acyl-sn-glycerol-3-phosphate acyltransferase epsilon (Agpat5, Q9D1E8); 1-acyl-sn-glycerol-3-phosphate acyltransferase epsilon (Agpat5, Q8CGN6); Phosphatidate cytidylyltransferase 2 (Cds2, Q99L43); Phosphatidate cytidylyltransferase 2 (Cds2, Q6NSU1); CDP-diacylglycerol--glycerol-3-phosphate 3-phosphatidyltransferase, mitochondrial (Pgs1, Q8BHF7); CDP-diacylglycerol--glycerol-3-phosphate 3-phosphatidyltransferase, mitochondrial (Pgs1, Q8R4R7); Phosphatidylglycerophosphatase and protein-tyrosine phosphatase 1 (Ptpmt1, Q66GT5); Phosphatidylglycerophosphatase and protein-tyrosine phosphatase 1 (Ptpmt1, Q9D622); Glycerol-3-phosphate acyltransferase; Cardiolipin synthase

## Genes in the diagram
Gpam, Crls1

## Metabolites
Coenzyme A; Cytidine monophosphate; Cytidine triphosphate; Dihydroxyacetone phosphate; Glycerol 3-phosphate; Heptadecanoyl-CoA; Hydrogen Ion; Isotetradecanoyl-CoA; LysoPA(i-14:0/0:0); NAD; NADH; PG(16:0/16:0); Phosphate; Pyrophosphate; Water

## Reactions among these elements
1. Dihydroxyacetone phosphate + NADH => Glycerol 3-phosphate + NAD; catalyst: Glycerol-3-phosphate dehydrogenase [NAD(+)], cytoplasmic (Gpd1)
2. Isotetradecanoyl-CoA + Glycerol 3-phosphate => Coenzyme A + LysoPA(i-14:0/0:0); catalyst: Glycerol-3-phosphate acyltransferase